A KEGG organism pathway
Organism: Macadamia integrifolia (macadamia nut) (Eukaryotes > Plants > Eudicots > Protea family) (part 6 of 6)
Projected from a reference pathway through KEGG orthologs, so not all of it need apply to this organism.

Further reactions:
Xanthosine 5'-phosphate <=> Xanthine. Xanthosine 5'-phosphate + Diphosphate <=> Xanthine + 5-Phospho-alpha-D-ribose 1-diphosphate (R02142, EC 2.4.2.8). Catalysed by hypoxanthine phosphoribosyltransferase: 122073783.
Xanthosine 5'-phosphate <=> Xanthosine. Xanthosine 5'-phosphate + H2O <=> Xanthosine + Orthophosphate (R02719, EC 3.1.3.5). Catalysed by 5'/3'-nucleotidase: 122066912, 122067486, 122071913, 122083550, 122091824.
7-Methylxanthine <=> Theobromine. S-Adenosyl-L-methionine + 7-Methylxanthine <=> S-Adenosyl-L-homocysteine + Theobromine (R07919, EC 2.1.1.160). Catalysed by caffeine synthase: 122087126.
Theobromine <=> Caffeine. S-Adenosyl-L-methionine + Theobromine <=> S-Adenosyl-L-homocysteine + Caffeine (R07920, EC 2.1.1.160). Catalysed by caffeine synthase: 122087126.
L-Asparagine <=> L-Aspartate. L-Asparagine + H2O <=> L-Aspartate + Ammonia (R00485, EC 3.5.1.1). Catalysed by L-asparaginase / beta-aspartyl-peptidase: 122068804, 122083905, 122090663.
Sulfate <=> Adenylyl sulfate. ATP + Sulfate <=> Diphosphate + Adenylyl sulfate (R00529, EC 2.7.7.4). Catalysed by 3'-phosphoadenosine 5'-phosphosulfate synthase: 122069173, 122088510, 122091870.
L-Asparagine <=> L-Aspartate. ATP + L-Aspartate + L-Glutamine + H2O <=> AMP + Diphosphate + L-Asparagine + L-Glutamate (R00578, EC 6.3.5.4). Catalysed by asparagine synthase (glutamine-hydrolysing): 122062293, 122074029, 122085808, 122090107.
N-Acetylornithine <=> L-Ornithine. N-Acetylornithine + H2O <=> Acetate + L-Ornithine (R00669, EC 3.5.1.14, 3.5.1.16). Catalysed by acetylornithine deacetylase: 122069294, 122073147; aminoacylase: 122073972, 122073974, 122075255, 122084700.
(S)-Lactate <=> Pyruvate. (S)-Lactate + NAD+ <=> Pyruvate + NADH + H+ (R00703, EC 1.1.1.27). Catalysed by L-lactate dehydrogenase: 122079045, 122080814.
Ethanol <=> Acetaldehyde. Ethanol + NADP+ <=> Acetaldehyde + NADPH + H+ (R00746, EC 1.1.1.2). Catalysed by alcohol dehydrogenase (NADP+): 122057257, 122060951, 122078220, 122079994, 122081706, 122087517.
Ethanol <=> Acetaldehyde. Ethanol + NAD+ <=> Acetaldehyde + NADH + H+ (R00754, EC 1.1.1.1). Catalysed by S-(hydroxymethyl)glutathione dehydrogenase / alcohol dehydrogenase: 122057663, 122070139, 122081262, 122083106, 122083568, 122084601, 122085401, 122085878; alcohol dehydrogenase class-P: 122061456, 122065183, 122065188, 122065190, 122065191, 122085959, 122086002, 122086015, 122086027, 122088950, 122088951, 122089443, 122094279.
5-Phosphoribosylamine <=> 5-Phospho-alpha-D-ribose 1-diphosphate. 5-Phosphoribosylamine + Diphosphate + L-Glutamate <=> L-Glutamine + 5-Phospho-alpha-D-ribose 1-diphosphate + H2O (R01072, EC 2.4.2.14). Catalysed by amidophosphoribosyltransferase: 122067397, 122071199.
L-Leucine <=> 4-Methyl-2-oxopentanoate. L-Leucine + 2-Oxoglutarate <=> 4-Methyl-2-oxopentanoate + L-Glutamate (R01090, EC 2.6.1.42). Catalysed by branched-chain amino acid aminotransferase: 122065004, 122066127, 122071864, 122087601.
Butanoyl-CoA <=> Crotonoyl-CoA. Butanoyl-CoA + FAD <=> FADH2 + Crotonoyl-CoA (R01175, EC 1.3.3.6, 1.3.8.7). Catalysed by acyl-CoA oxidase: 122082081, 122089241, 122092067, 122092068; acyl-CoA dehydrogenase: 122092023.
L-Asparagine <=> 3-Cyano-L-alanine. L-Asparagine <=> 3-Cyano-L-alanine + H2O (R01267, EC 3.5.5.4, 4.2.1.65). Catalysed by beta-cyano-L-alanine hydratase/nitrilase: 122061235, 122068215, 122068216, 122077137, 122077139, 122085695.
Phenyllactate <=> Phenylpyruvate. Phenyllactate + NAD+ <=> Phenylpyruvate + NADH + H+ (R01370, EC 1.1.1.237). Catalysed by hydroxyphenylpyruvate reductase: 122066597, 122066860, 122082675, 122082676.
Phenyllactate <=> Phenylpyruvate. Phenyllactate + NADP+ <=> Phenylpyruvate + NADPH + H+ (R01371, EC 1.1.1.237). Catalysed by hydroxyphenylpyruvate reductase: 122066597, 122066860, 122082675, 122082676.
alpha-D-Glucose <=> beta-D-Glucose (R01602, EC 5.1.3.3). Catalysed by aldose 1-epimerase: 122075464, 122077779, 122078908, 122088463.
beta-D-Glucose <=> beta-D-Glucose 6-phosphate. ATP + beta-D-Glucose <=> ADP + beta-D-Glucose 6-phosphate (R01600, EC 2.7.1.1). Catalysed by hexokinase: 122061862, 122062382, 122071888, 122075131, 122085002, 122089321.
alpha-D-Glucose <=> alpha-D-Glucose 6-phosphate. ATP + alpha-D-Glucose <=> ADP + alpha-D-Glucose 6-phosphate (R01786, EC 2.7.1.1). Catalysed by hexokinase: 122061862, 122062382, 122071888, 122075131, 122085002, 122089321.
(S)-3-Hydroxybutanoyl-CoA <=> Acetoacetyl-CoA. (S)-3-Hydroxybutanoyl-CoA + NAD+ <=> Acetoacetyl-CoA + NADH + H+ (R01975, EC 1.1.1.35). Catalysed by enoyl-CoA hydratase/3-hydroxyacyl-CoA dehydrogenase: 122070826, 122076058, 122082607, 122091877.
2-Hexaprenyl-3-methyl-5-hydroxy-6-methoxy-1,4-benzoquinone <=> Ubiquinone-6. 2-Hexaprenyl-3-methyl-5-hydroxy-6-methoxy-1,4-benzoquinone + S-Adenosyl-L-methionine <=> Ubiquinone-6 + S-Adenosyl-L-homocysteine (R02175, EC 2.1.1.64). Catalysed by polyprenyldihydroxybenzoate methyltransferase / 3-demethylubiquinol 3-O-methyltransferase: 122069676.
N-Acetylornithine <=> N-Acetyl-L-glutamate 5-semialdehyde. N-Acetylornithine + 2-Oxoglutarate <=> N-Acetyl-L-glutamate 5-semialdehyde + L-Glutamate (R02283, EC 2.6.1.11). Catalysed by acetylornithine aminotransferase: 122058891, 122094010.
Cinnamaldehyde <=> Cinnamoyl-CoA. Cinnamaldehyde + CoA + NADP+ <=> Cinnamoyl-CoA + NADPH + H+ (R02506, EC 1.2.1.44). Catalysed by cinnamoyl-CoA reductase: 122063370, 122063371, 122063372, 122071430, 122071436, 122082290, 122085760, 122087711, 122091216, 122092737, 122092787.
(+)-Neomenthol <=> (-)-Menthone. (+)-Neomenthol + NADP+ <=> (-)-Menthone + NADPH + H+ (R02548, EC 1.1.1.208). Catalysed by (+)-neomenthol dehydrogenase: 122057469, 122057470, 122060930, 122061067, 122061068, 122065586, 122065587, 122066179, 122066180, 122066565, 122066566, 122070193, 122072105, 122072174, 122081829, 122081830, 122081831, 122081898, 122081903, 122082146, 122082874, 122087017, 122087019, 122088727, 122088728, 122088729, 122088730, 122088731, 122089048, 122089110, 122089112, 122089113, 122089572.
Prunasin <=> Mandelonitrile. Prunasin + H2O <=> Mandelonitrile + D-Glucose (R02558, EC 3.2.1.21). Catalysed by beta-glucosidase: 122057386, 122059109, 122060530, 122060838, 122061001, 122061009, 122061010, 122061289, 122061415, 122061930, 122066889, 122067473, 122067838, 122069445, 122069601, 122069602, 122069613, 122069616, 122069617, 122069618, 122069619, 122069625, 122070657, 122070661, 122072841, 122079653, 122079989, 122082294, 122085378, 122088340, 122090868, 122091718, 122091754, 122091757, 122091758, 122091759, 122094131; beta-glucosidase: 122061117, 122062019, 122062101, 122071081, 122078227, 122086614, 122087007, 122087008; beta-glucosidase: 122063768, 122065561, 122068167, 122071126, 122077870, 122079307, 122079579, 122084575, 122086071, 122086738, 122089667, 122089849, 122092195.
Long-chain acyl-CoA <=> Long-chain fatty acid. Long-chain acyl-CoA + H2O <=> Long-chain fatty acid + CoA (R09450, EC 3.1.2.2). Catalysed by acyl-coenzyme A thioesterase 1/2/4: 122086263.
Long-chain acyl-CoA <=> Wax ester (R09474, EC 2.3.1.20). Catalysed by diacylglycerol/phytol O-acyltransferase: 122079401, 122091286.
Long-chain acyl-CoA <=> Long-chain alcohol. Long-chain acyl-CoA + 2 NADPH + 2 H+ <=> Long-chain alcohol + 2 NADP+ + CoA (R10104, EC 1.2.1.84). Catalysed by alcohol-forming fatty acyl-CoA reductase: 122061857, 122065001, 122073178, 122085931, 122089586.
Long-chain alcohol <=> Wax ester. Long-chain acyl-CoA + Long-chain alcohol <=> CoA + Wax ester (R13459, EC 2.3.1.75). Catalysed by long-chain-alcohol O-fatty-acyltransferase: 122070734, 122072632.
Tropine <=> Tropinone. Tropine + NADP+ <=> Tropinone + NADPH + H+ (R02832, EC 1.1.1.206). Catalysed by tropinone reductase I: 122057936, 122058072.
Prunasin <=> Amygdalin. Prunasin + D-Glucose <=> Amygdalin + H2O (R02985, EC 3.2.1.21). Catalysed by beta-glucosidase: 122057386, 122059109, 122060530, 122060838, 122061001, 122061009, 122061010, 122061289, 122061415, 122061930, 122066889, 122067473, 122067838, 122069445, 122069601, 122069602, 122069613, 122069616, 122069617, 122069618, 122069619, 122069625, 122070657, 122070661, 122072841, 122079653, 122079989, 122082294, 122085378, 122088340, 122090868, 122091718, 122091754, 122091757, 122091758, 122091759, 122094131; beta-glucosidase: 122061117, 122062019, 122062101, 122071081, 122078227, 122086614, 122087007, 122087008; beta-glucosidase: 122063768, 122065561, 122068167, 122071126, 122077870, 122079307, 122079579, 122084575, 122086071, 122086738, 122089667, 122089849, 122092195.
(S)-3-Hydroxybutanoyl-CoA <=> Crotonoyl-CoA. (S)-3-Hydroxybutanoyl-CoA <=> Crotonoyl-CoA + H2O (R03026, EC 4.2.1.17). Catalysed by enoyl-CoA hydratase: 122091086; enoyl-CoA hydratase/3-hydroxyacyl-CoA dehydrogenase: 122070826, 122076058, 122082607, 122091877.
(S)-2-Methylbutanoyl-CoA <=> 2-Methylbut-2-enoyl-CoA. (S)-2-Methylbutanoyl-CoA + Acceptor <=> 2-Methylbut-2-enoyl-CoA + Reduced acceptor (R03172, EC 1.3.8.7). Catalysed by acyl-CoA dehydrogenase: 122092023.
Links (S)-2-Methylbutanoyl-CoA and CoA. (S)-2-Methylbutanoyl-CoA + Enzyme N6-(dihydrolipoyl)lysine <=> CoA + [Dihydrolipoyllysine-residue (2-methylpropanoyl)transferase] S-(2-methylbutanoyl)dihydrolipoyllysine (R03174, EC 2.3.1.168). Catalysed by 2-oxoisovalerate dehydrogenase E2 component (dihydrolipoyl transacylase): 122057869, 122091729.
(R)-3-(4-Hydroxyphenyl)lactate <=> 3-(4-Hydroxyphenyl)pyruvate. (R)-3-(4-Hydroxyphenyl)lactate + NAD+ <=> 3-(4-Hydroxyphenyl)pyruvate + NADH + H+ (R03337, EC 1.1.1.237). Catalysed by hydroxyphenylpyruvate reductase: 122066597, 122066860, 122082675, 122082676.
(R)-3-(4-Hydroxyphenyl)lactate <=> 3-(4-Hydroxyphenyl)pyruvate. (R)-3-(4-Hydroxyphenyl)lactate + NADP+ <=> 3-(4-Hydroxyphenyl)pyruvate + NADPH + H+ (R03339, EC 1.1.1.237). Catalysed by hydroxyphenylpyruvate reductase: 122066597, 122066860, 122082675, 122082676.
Lathosterol <=> 5alpha-Cholest-8-en-3beta-ol (R03353, EC 5.3.3.5). Catalysed by cholestenol Delta-isomerase: 122071631.
(3Z)-Phytochromobilin <=> Biliverdin. (3Z)-Phytochromobilin + 2 Oxidized ferredoxin <=> Biliverdin + 2 Reduced ferredoxin (R03678, EC 1.3.7.4). Catalysed by phytochromobilin:ferredoxin oxidoreductase: 122091181.
5-Phosphoribosylamine <=> 5'-Phosphoribosylglycinamide. ATP + 5-Phosphoribosylamine + Glycine <=> ADP + Orthophosphate + 5'-Phosphoribosylglycinamide (R04144, EC 6.3.4.13). Catalysed by phosphoribosylamine---glycine ligase: 122082315.
5'-Phosphoribosylglycinamide <=> 5'-Phosphoribosyl-N-formylglycinamide. 10-Formyltetrahydrofolate + 5'-Phosphoribosylglycinamide <=> Tetrahydrofolate + 5'-Phosphoribosyl-N-formylglycinamide (R04325, EC 2.1.2.2). Catalysed by phosphoribosylglycinamide formyltransferase: 122071481.
5'-Phosphoribosyl-N-formylglycinamide <=> 2-(Formamido)-N1-(5'-phosphoribosyl)acetamidine. ATP + 5'-Phosphoribosyl-N-formylglycinamide + L-Glutamine + H2O <=> ADP + Orthophosphate + 2-(Formamido)-N1-(5'-phosphoribosyl)acetamidine + L-Glutamate (R04463, EC 6.3.5.3). Catalysed by phosphoribosylformylglycinamidine synthase: 122057879, 122084649.
2-(Formamido)-N1-(5'-phosphoribosyl)acetamidine <=> Aminoimidazole ribotide. ATP + 2-(Formamido)-N1-(5'-phosphoribosyl)acetamidine <=> ADP + Orthophosphate + Aminoimidazole ribotide (R04208, EC 6.3.3.1). Catalysed by phosphoribosylformylglycinamidine cyclo-ligase: 122067072, 122079789, 122090749.
1-(5-Phospho-D-ribosyl)-5-amino-4-imidazolecarboxylate <=> Aminoimidazole ribotide. 1-(5-Phospho-D-ribosyl)-5-amino-4-imidazolecarboxylate <=> Aminoimidazole ribotide + CO2 (R04209, EC 4.1.1.21). Catalysed by phosphoribosylaminoimidazole carboxylase: 122072792, 122081867.
1-(5-Phospho-D-ribosyl)-5-amino-4-imidazolecarboxylate <=> 1-(5'-Phosphoribosyl)-5-amino-4-(N-succinocarboxamide)-imidazole. ATP + 1-(5-Phospho-D-ribosyl)-5-amino-4-imidazolecarboxylate + L-Aspartate <=> ADP + Orthophosphate + 1-(5'-Phosphoribosyl)-5-amino-4-(N-succinocarboxamide)-imidazole (R04591, EC 6.3.2.6). Catalysed by phosphoribosylaminoimidazole-succinocarboxamide synthase: 122079368.
1-(5'-Phosphoribosyl)-5-amino-4-(N-succinocarboxamide)-imidazole <=> 1-(5'-Phosphoribosyl)-5-amino-4-imidazolecarboxamide. 1-(5'-Phosphoribosyl)-5-amino-4-(N-succinocarboxamide)-imidazole <=> Fumarate + 1-(5'-Phosphoribosyl)-5-amino-4-imidazolecarboxamide (R04559, EC 4.3.2.2). Catalysed by adenylosuccinate lyase: 122086276.
1-(5'-Phosphoribosyl)-5-amino-4-imidazolecarboxamide <=> 1-(5'-Phosphoribosyl)-5-formamido-4-imidazolecarboxamide. 10-Formyltetrahydrofolate + 1-(5'-Phosphoribosyl)-5-amino-4-imidazolecarboxamide <=> Tetrahydrofolate + 1-(5'-Phosphoribosyl)-5-formamido-4-imidazolecarboxamide (R04560, EC 2.1.2.3). Catalysed by phosphoribosylaminoimidazolecarboxamide formyltransferase / IMP cyclohydrolase: 122059513.
(2S,3S)-3-Hydroxy-2-methylbutanoyl-CoA <=> 2-Methylbut-2-enoyl-CoA. (2S,3S)-3-Hydroxy-2-methylbutanoyl-CoA <=> 2-Methylbut-2-enoyl-CoA + H2O (R04204, EC 4.2.1.17). Catalysed by enoyl-CoA hydratase: 122091086.
(-)-Jasmonic acid <=> Methyl jasmonate. S-Adenosyl-L-methionine + (-)-Jasmonic acid <=> S-Adenosyl-L-homocysteine + Methyl jasmonate (R05759, EC 2.1.1.141). Catalysed by jasmonate O-methyltransferase: 122063805.
Divinyl chlorophyllide a <=> Chlorophyllide. Divinyl chlorophyllide a + NADPH + H+ <=> Chlorophyllide + NADP+ (R06272, EC 1.3.1.75). Catalysed by divinyl chlorophyllide a 8-vinyl-reductase: 122057191.
Chlorophyllide <=> Protochlorophyllide. Chlorophyllide + NADP+ <=> Protochlorophyllide + NADPH + H+ (R03845, EC 1.3.1.33). Catalysed by protochlorophyllide reductase: 122074747.
Protochlorophyllide <=> Divinylprotochlorophyllide. Divinylprotochlorophyllide + NADPH + H+ <=> Protochlorophyllide + NADP+ (R06896, EC 1.3.1.75). Catalysed by divinyl chlorophyllide a 8-vinyl-reductase: 122057191.
Chlorophyllide <=> Chlorophyll a. Chlorophyll a + H2O <=> Chlorophyllide + Phytol (R05618, EC 3.1.1.14). Catalysed by chlorophyllase: 122059453, 122088590, 122088656, 122090825.
Chlorophyll a <=> Pheophytin a. Chlorophyll a + 2 H+ <=> Pheophytin a + Magnesium cation (R08584, EC 4.99.1.10). Catalysed by magnesium dechelatase: 122062554, 122094258.
Chlorophyllide <=> Chlorophyll a. Chlorophyllide + Phytyl diphosphate <=> Chlorophyll a + Diphosphate (R06284, EC 2.5.1.62). Catalysed by chlorophyll/bacteriochlorophyll a synthase: 122088009.
Chlorophyllide <=> 7(1)-Hydroxychlorophyllide a. Chlorophyllide + Oxygen + NADPH + H+ <=> 7(1)-Hydroxychlorophyllide a + H2O + NADP+ (R08203, EC 1.14.13.122). Catalysed by chlorophyllide a oxygenase: 122072133, 122072788.
7(1)-Hydroxychlorophyllide a <=> Chlorophyllide b. 7(1)-Hydroxychlorophyllide a + Oxygen + NADPH + H+ <=> Chlorophyllide b + 2 H2O + NADP+ (R08204, EC 1.14.13.122). Catalysed by chlorophyllide a oxygenase: 122072133, 122072788.
Chlorophyllide b <=> Chlorophyll b. Chlorophyllide b + Phytyl diphosphate <=> Chlorophyll b + Diphosphate (R09067, EC 2.5.1.62). Catalysed by chlorophyll/bacteriochlorophyll a synthase: 122088009.
Chlorophyll b <=> 7(1)-Hydroxychlorophyll a. 7(1)-Hydroxychlorophyll a + NAD+ <=> Chlorophyll b + NADH + H+ (R09069, EC 1.1.1.294). Catalysed by chlorophyll(ide) b reductase: 122077412, 122085605.
7(1)-Hydroxychlorophyll a <=> Chlorophyll a. 7(1)-Hydroxychlorophyll a + 2 Reduced ferredoxin + 2 H+ <=> Chlorophyll a + 2 Oxidized ferredoxin + H2O (R09071, EC 1.17.7.2). Catalysed by 7-hydroxymethyl chlorophyll a reductase: 122088395.
Chlorophyll b <=> 7(1)-Hydroxychlorophyll a. 7(1)-Hydroxychlorophyll a + NADP+ <=> Chlorophyll b + NADPH + H+ (R09070, EC 1.1.1.294). Catalysed by chlorophyll(ide) b reductase: 122077412, 122085605.
Chlorophyllide b <=> Chlorophyll b. Chlorophyll b + H2O <=> Chlorophyllide b + Phytol (R09068, EC 3.1.1.14). Catalysed by chlorophyllase: 122059453, 122088590, 122088656, 122090825.
7(1)-Hydroxychlorophyllide a <=> Chlorophyllide b. 7(1)-Hydroxychlorophyllide a + NAD+ <=> Chlorophyllide b + NADH + H+ (R08914, EC 1.1.1.294). Catalysed by chlorophyll(ide) b reductase: 122077412, 122085605.
7(1)-Hydroxychlorophyllide a <=> Chlorophyllide b. 7(1)-Hydroxychlorophyllide a + NADP+ <=> Chlorophyllide b + NADPH + H+ (R08915, EC 1.1.1.294). Catalysed by chlorophyll(ide) b reductase: 122077412, 122085605.
Chlorophyllide <=> Pheophorbide a. Chlorophyllide + 2 H+ <=> Pheophorbide a + Magnesium cation (R09033, EC 4.99.1.10). Catalysed by magnesium dechelatase: 122062554, 122094258.
Pheophorbide a <=> Red chlorophyll catabolite. Pheophorbide a + 2 Reduced ferredoxin + 2 H+ + Oxygen <=> Red chlorophyll catabolite + 2 Oxidized ferredoxin (R08921, EC 1.14.15.17). Catalysed by pheophorbide a oxygenase: 122057361.
Bacteriochlorophyllide a <=> Geranylgeranyl bacteriochlorophyllide a. Geranylgeranyl diphosphate + Bacteriochlorophyllide a <=> Geranylgeranyl bacteriochlorophyllide a + Diphosphate (R11514, EC 2.5.1.133). Catalysed by chlorophyll/bacteriochlorophyll a synthase: 122088009.
Divinyl chlorophyllide a <=> Divinylprotochlorophyllide. Divinyl chlorophyllide a + NADP+ <=> Divinylprotochlorophyllide + NADPH + H+ (R06286, EC 1.3.1.33). Catalysed by protochlorophyllide reductase: 122074747.
(-)-Epiafzelechin <=> Pelargonidin. (-)-Epiafzelechin + 2 NADP+ <=> Pelargonidin + 2 NADPH + H+ (R06541, EC 1.3.1.77). Catalysed by anthocyanidin reductase: 122062392, 122091471.
(-)-Epicatechin <=> Cyanidin. (-)-Epicatechin + 2 NADP+ <=> Cyanidin + 2 NADPH + H+ (R06542, EC 1.3.1.77). Catalysed by anthocyanidin reductase: 122062392, 122091471.
Leucocyanidin <=> Taxifolin. Leucocyanidin + NADP+ <=> Taxifolin + NADPH + H+ (R03636, EC 1.1.1.219). Catalysed by bifunctional dihydroflavonol 4-reductase/flavanone 4-reductase: 122070773, 122070775, 122075392, 122076687, 122086119, 122086459, 122094122.
Leucocyanidin <=> (+)-Catechin. Leucocyanidin + NADPH + H+ <=> (+)-Catechin + NADP+ + H2O (R06532, EC 1.17.1.3). Catalysed by leucoanthocyanidin reductase: 122080354, 122084111.
Cyanidin <=> Cyanidin 3-O-glucoside. Cyanidin + UDP-glucose <=> Cyanidin 3-O-glucoside + UDP (R06535, EC 2.4.1.115). Catalysed by anthocyanidin 3-O-glucosyltransferase: 122060248, 122066715, 122086308.
(-)-Epigallocatechin <=> Delphinidin. (-)-Epigallocatechin + 2 NADP+ <=> Delphinidin + 2 NADPH + H+ (R06543, EC 1.3.1.77). Catalysed by anthocyanidin reductase: 122062392, 122091471.
Leucodelphinidin <=> Dihydromyricetin. Leucodelphinidin + NADP+ <=> Dihydromyricetin + NADPH + H+ (R05038, EC 1.1.1.219). Catalysed by bifunctional dihydroflavonol 4-reductase/flavanone 4-reductase: 122070773, 122070775, 122075392, 122076687, 122086119, 122086459, 122094122.
Leucodelphinidin <=> (+)-Gallocatechin. Leucodelphinidin + NADPH + H+ <=> (+)-Gallocatechin + NADP+ + H2O (R06533, EC 1.17.1.3). Catalysed by leucoanthocyanidin reductase: 122080354, 122084111.
Delphinidin <=> Delphinidin 3-O-glucoside. Delphinidin + UDP-glucose <=> Delphinidin 3-O-glucoside + UDP (R06536, EC 2.4.1.115). Catalysed by anthocyanidin 3-O-glucosyltransferase: 122060248, 122066715, 122086308.
Lathosterol <=> 7-Dehydrocholesterol. Lathosterol + 2 Ferrocytochrome b5 + Oxygen + 2 H+ <=> 7-Dehydrocholesterol + 2 Ferricytochrome b5 + 2 H2O (R07215, EC 1.14.19.20). Catalysed by Delta7-sterol 5-desaturase: 122078514, 122082807.
1,7-Dimethylxanthine <=> 1,7-Dimethyluric acid. 1,7-Dimethylxanthine + Oxygen + H2O <=> 1,7-Dimethyluric acid + Hydrogen peroxide (R07977, EC 1.17.3.2). Catalysed by xanthine dehydrogenase/oxidase: 122070457, 122070465, 122071657.
Primary fluorescent chlorophyll catabolite <=> Red chlorophyll catabolite. Primary fluorescent chlorophyll catabolite + 2 Oxidized ferredoxin <=> Red chlorophyll catabolite + 2 Reduced ferredoxin + 2 H+ (R09032, EC 1.3.7.12). Catalysed by red chlorophyll catabolite reductase: 122069185.
Long-chain aldehyde <=> Alkane. Long-chain aldehyde <=> Alkane + CO (R09466, EC 4.1.99.5). Catalysed by aldehyde decarbonylase: 122077770, 122078828, 122079509, 122079802, 122079803.
(2E,6E)-Farnesol <=> trans,trans-Farnesyl phosphate. (2E,6E)-Farnesol + CTP <=> trans,trans-Farnesyl phosphate + CDP (R09849, EC 2.7.1.216). Catalysed by farnesol kinase: 122089913.
(+)-Secoisolariciresinol <=> (-)-Lariciresinol. (+)-Secoisolariciresinol + NADP+ <=> (-)-Lariciresinol + NADPH + H+ (R10228, EC 1.23.1.4). Catalysed by pinoresinol/lariciresinol reductase: 122060488, 122062137, 122086245, 122086283, 122087666.
(-)-Lariciresinol <=> (-)-Pinoresinol. (-)-Lariciresinol + NADP+ <=> (-)-Pinoresinol + NADPH + H+ (R10227, EC 1.23.1.3). Catalysed by pinoresinol/lariciresinol reductase: 122060488, 122062137, 122086245, 122086283, 122087666.
(2E,6E)-Farnesol <=> 2-trans,6-trans-Farnesal. (2E,6E)-Farnesol + NAD+ <=> 2-trans,6-trans-Farnesal + NADH + H+ (R10412, EC 1.1.1.354). Catalysed by NAD+-dependent farnesol dehydrogenase: 122070219.
Very-long-chain (3R)-3-hydroxyacyl-CoA <=> Very-long-chain 3-oxoacyl-CoA. Very-long-chain (3R)-3-hydroxyacyl-CoA + NADP+ <=> Very-long-chain 3-oxoacyl-CoA + NADPH + H+ (R10826, EC 1.1.1.330). Catalysed by 17beta-estradiol 17-dehydrogenase / very-long-chain 3-oxoacyl-CoA reductase: 122072005, 122075105, 122075698, 122077272.
Very-long-chain (3R)-3-hydroxyacyl-CoA <=> Very-long-chain trans-2,3-dehydroacyl-CoA. Very-long-chain (3R)-3-hydroxyacyl-CoA <=> Very-long-chain trans-2,3-dehydroacyl-CoA + H2O (R10827, EC 4.2.1.134). Catalysed by very-long-chain (3R)-3-hydroxyacyl-CoA dehydratase: 122075130, 122075436.
Very-long-chain trans-2,3-dehydroacyl-CoA <=> Very-long-chain acyl-CoA. Very-long-chain acyl-CoA + NADP+ <=> Very-long-chain trans-2,3-dehydroacyl-CoA + NADPH + H+ (R10828, EC 1.3.1.93). Catalysed by very-long-chain enoyl-CoA reductase: 122077021.
Bacteriochlorophyll a <=> Geranylgeranyl bacteriochlorophyllide a. Bacteriochlorophyll a + 3 NADP+ <=> Geranylgeranyl bacteriochlorophyllide a + 3 NADPH + 3 H+ (R11226, EC 1.3.1.111). Catalysed by geranylgeranyl diphosphate/geranylgeranyl-bacteriochlorophyllide a reductase: 122076893.
Dihydro-4-coumaroyl-CoA <=> Phloretin. Dihydro-4-coumaroyl-CoA + 3 Malonyl-CoA <=> Phloretin + 4 CoA + 3 CO2 (R12117, EC 2.3.1.74). Catalysed by chalcone synthase: 122061185, 122061186, 122061735, 122065145, 122065149, 122065150, 122065151, 122066318, 122066378, 122066379, 122066380, 122068017, 122068042, 122070444, 122070445, 122071007, 122072606, 122075718, 122076004, 122077908, 122078755, 122078756, 122084243, 122088324, 122090001, 122090911, 122090912, 122090913, 122090914, 122091369, 122091370, 122091808, 122091809, 122091810, 122091811, 122091812, 122091935, 122092207.
Phloretin <=> Phlorizin. UDP-glucose + Phloretin <=> UDP + Phlorizin (R12088, EC 2.4.1.357). Catalysed by phlorizin synthase: 122068851, 122070114, 122076358, 122078877, 122083533, 122086353.
9-Hydroxy-12-oxo-10(E),15(Z)-octadecadienoic acid <=> 9-Hydroxy-12-oxo-15(Z)-octadecenoic acid. 9-Hydroxy-12-oxo-10(E),15(Z)-octadecadienoic acid + NADPH + H+ <=> 9-Hydroxy-12-oxo-15(Z)-octadecenoic acid + NADP+ (R12141, EC 1.3.1.-). Catalysed by chloroplastic oxoene reductase: 122089194, 122091679.
Links (11R)-Carlactonoic acid and (11R)-Methyl carlactonoate. (11R)-Carlactonoic acid + S-Adenosyl-L-methionine <=> (11R)-Methyl carlactonoate + S-Adenosyl-L-homocysteine (R13561, EC 2.1.1.-). Catalysed by carlactonoate methyltransferase: 122076217.
Links (11R)-Methyl carlactonoate and (11R)-Hydroxymethyl carlactonoate. (11R)-Methyl carlactonoate + 2-Oxoglutarate + Oxygen <=> (11R)-Hydroxymethyl carlactonoate + Succinate + CO2 (R13562, EC 1.14.11.-). Catalysed by methylcarlactonoate oxidoreductase: 122057555.
UDP-glucose <=> D-Glucose 1-phosphate. UDP-glucose + H2O <=> UMP + D-Glucose 1-phosphate (R00287, EC 3.6.1.9). Catalysed by ectonucleotide pyrophosphatase/phosphodiesterase family member 1/3: 122072230, 122080040.
UDP-glucose <=> D-Glucose 1-phosphate. UTP + D-Glucose 1-phosphate <=> Diphosphate + UDP-glucose (R00289, EC 2.7.7.64, 2.7.7.9). Catalysed by UTP--glucose-1-phosphate uridylyltransferase: 122071024, 122078307, 122081536; UDP-sugar pyrophosphorylase: 122072129, 122094797.
UDP-glucose <=> Amylose. UDP-glucose + Amylose <=> UDP + Amylose (R00292, EC 2.4.1.242). Catalysed by granule-bound starch synthase: 122061627, 122080748.
D-Fructose <=> D-Fructose 6-phosphate. ATP + D-Fructose <=> ADP + D-Fructose 6-phosphate (R00760, EC 2.7.1.1, 2.7.1.4). Catalysed by hexokinase: 122061862, 122062382, 122071888, 122075131, 122085002, 122089321; fructokinase: 122064253, 122065928, 122079852, 122081782, 122088129.
UDP-glucose <=> Sucrose 6'-phosphate. UDP-glucose + D-Fructose 6-phosphate <=> UDP + Sucrose 6'-phosphate (R00766, EC 2.4.1.14). Catalysed by sucrose-phosphate synthase: 122066018, 122066728, 122069816, 122071855, 122088483.
Sucrose 6'-phosphate <=> Sucrose. Sucrose 6'-phosphate + H2O <=> Sucrose + Orthophosphate (R00805, EC 3.1.3.24). Catalysed by sucrose-6-phosphatase: 122061646.
Sucrose <=> D-Fructose. Sucrose + H2O <=> D-Fructose + D-Glucose (R00801, EC 3.2.1.20, 3.2.1.26). Catalysed by alpha-glucosidase: 122072301, 122089876; beta-fructofuranosidase: 122060882, 122082405, 122083593, 122084978, 122087350, 122087675, 122088698, 122092630; beta-fructofuranosidase: 122077771, 122081098, 122084028, 122094380.
Sucrose <=> UDP-glucose. UDP-glucose + D-Fructose <=> UDP + Sucrose (R00806, EC 2.4.1.13). Catalysed by sucrose synthase: 122065659, 122066679, 122074938, 122078406, 122084256, 122091871.
UDP-glucose <=> alpha,alpha'-Trehalose 6-phosphate. UDP-glucose + alpha-D-Glucose 6-phosphate <=> UDP + alpha,alpha'-Trehalose 6-phosphate (R02737, EC 2.4.1.15). Catalysed by trehalose 6-phosphate synthase/phosphatase: 122059652, 122059996, 122064195, 122066119, 122069016, 122072697, 122075209, 122078807, 122080069, 122080729, 122080946, 122093638.
alpha,alpha'-Trehalose 6-phosphate <=> alpha,alpha-Trehalose. alpha,alpha'-Trehalose 6-phosphate + H2O <=> alpha,alpha-Trehalose + Orthophosphate (R02778, EC 3.1.3.12). Catalysed by trehalose 6-phosphate phosphatase: 122066456, 122073286, 122080889, 122085997; trehalose 6-phosphate synthase/phosphatase: 122059652, 122059996, 122064195, 122066119, 122069016, 122072697, 122075209, 122078807, 122080069, 122080729, 122080946, 122093638.
Links UDP-glucose and UDP-6-sulfoquinovose. UDP-glucose + Sulfite <=> UDP-6-sulfoquinovose + H2O (R05775, EC 3.13.1.1). Catalysed by UDP-sulfoquinovose synthase: 122089256.
(S)-3-Methyl-2-oxopentanoic acid + Enzyme N6-(lipoyl)lysine <=> [Dihydrolipoyllysine-residue (2-methylpropanoyl)transferase] S-(2-methylbutanoyl)dihydrolipoyllysine + CO2 (R04225, EC 1.2.4.4). Catalysed by 2-oxoisovalerate dehydrogenase E1 component subunit alpha: 122062523, 122088446; 2-oxoisovalerate dehydrogenase E1 component subunit beta: 122088534.
Prephytoene diphosphate <=> all-trans-Phytoene + Diphosphate (R07270, EC 2.5.1.32). Catalysed by 15-cis-phytoene synthase: 122059361, 122074579, 122079544.
Episterol + 2 Ferrocytochrome b5 + Oxygen + 2 H+ <=> 5,7,24(28)-Ergostatrienol + 2 Ferricytochrome b5 + 2 H2O (R07505). Catalysed by Delta7-sterol 5-desaturase: 122078514, 122082807.
Enzyme N6-(dihydrolipoyl)lysine + NAD+ <=> Enzyme N6-(lipoyl)lysine + NADH + H+ (R07618, EC 1.8.1.4). Catalysed by dihydrolipoyl dehydrogenase: 122058121, 122063315, 122070667, 122091408.

Other genes on the map:
122088406: pyruvate, phosphate dikinase, chloroplastic isoform X1 [K01006; EC 2.7.9.1]
122059946: pyruvate decarboxylase 1-like [K01568; EC 4.1.1.1]
122071376: pyruvate decarboxylase 2 [K01568; EC 4.1.1.1]
122086934: LOW QUALITY PROTEIN: pyruvate decarboxylase 1-like [K01568; EC 4.1.1.1]
122085727: N-carbamoylputrescine amidase [K12251; EC 3.5.1.53]
122074965: cytochrome P450 734A1-like [K15639; EC 1.14.-.-]
122094193: cytochrome P450 734A1-like [K15639; EC 1.14.-.-]
122071384: cytochrome P450 711A1 [K20771; EC 1.14.-.-]
122071598: gamma-glutamyl peptidase 5-like [K22314; EC 3.4.19.16]
122071696: gamma-glutamyl peptidase 5-like [K22314; EC 3.4.19.16]
122073589: gamma-glutamyl peptidase 5-like [K22314; EC 3.4.19.16]
122074705: gamma-glutamyl peptidase 5-like [K22314; EC 3.4.19.16]
122075703: gamma-glutamyl peptidase 5-like [K22314; EC 3.4.19.16]
122080199: gamma-glutamyl peptidase 3-like [K22314; EC 3.4.19.16]
122080785: gamma-glutamyl peptidase 3-like [K22314; EC 3.4.19.16]
122080838: gamma-glutamyl peptidase 5-like [K22314; EC 3.4.19.16]
122080883: gamma-glutamyl peptidase 5-like [K22314; EC 3.4.19.16]
122083572: gamma-glutamyl peptidase 5-like [K22314; EC 3.4.19.16]
122088717: gamma-glutamyl peptidase 5-like [K22314; EC 3.4.19.16]
122089695: gamma-glutamyl peptidase 5-like [K22314; EC 3.4.19.16]
122091511: O-methyltransferase 1, chloroplastic isoform X1 [K29202; EC 2.1.1.4]

This pathway is Biosynthesis of secondary metabolites - Macadamia integrifolia (macadamia nut).
KEGG pathway ming01110

Modules complete in this genome:
Lysine biosynthesis, DAP aminotransferase pathway, aspartate => lysine (M00527)
Tocopherol/tocotorienol biosynthesis, homogentisate + phytyl/geranylgeranyl-PP => tocopherol/tocotorienol (M00112)
Jasmonic acid biosynthesis (M00113)
Valine/isoleucine biosynthesis, pyruvate => valine / 2-oxobutanoate => isoleucine (M00019)
Cysteine biosynthesis, serine => cysteine (M00021)
Shikimate pathway, phosphoenolpyruvate + erythrose-4P => chorismate (M00022)
Tryptophan biosynthesis, chorismate => tryptophan (M00023)
Riboflavin biosynthesis, plants and bacteria, GTP => riboflavin/FMN/FAD (M00125)
Ethylene biosynthesis, methionine => ethylene (M00368)
C10-C20 isoprenoid biosynthesis, bacteria (M00364)
C10-C20 isoprenoid biosynthesis, plants (M00366)
Histidine biosynthesis, PRPP => histidine (M00026)
Tyrosine biosynthesis, chorismate => arogenate => tyrosine (M00040)
Flavanone biosynthesis, phenylalanine => naringenin (M00137)
Monolignol biosynthesis, phenylalanine/tyrosine => monolignol (M00039)
Castasterone biosynthesis, plants, campesterol => castasterone (M00371)
Glyoxylate cycle (M00012)
Abscisic acid biosynthesis, plants, 9'-cis-neoxanthin/9-cis-violaxanthin => abscisic acid (M00372)
Ascorbate biosynthesis, plants, fructose-6P => ascorbate (M00114)
Threonine biosynthesis, aspartate => homoserine => threonine (M00018)
Heme biosynthesis, plants and bacteria, glutamate => heme (M00121)
C5 isoprenoid biosynthesis, mevalonate pathway (M00095)
C5 isoprenoid biosynthesis, non-mevalonate pathway (M00096)
Lycopene biosynthesis, geranylgeranyl-PP => lycopene (M00097)
Photorespiration (M00532)
Leucine biosynthesis, 2-oxoisovalerate => 2-oxoisocaproate (M00432)
Phenylalanine biosynthesis, chorismate => arogenate => phenylalanine (M00910)
Gibberellin A12 biosynthesis, plants, GAPP => GA12 (M00927)
Phytosterol biosynthesis, squalene 2,3-epoxide => campesterol/sitosterol (M00917)
Plastoquinone biosynthesis, homogentisate + solanesyl-PP => plastoquinol (M00933)
Gibberellin A4/A1 biosynthesis, plants, GA12/GA53 => GA4/GA1 (M00928)
Lutein biosynthesis, plants, lycopene => lutein (M01040)
Xanthophyll cycle (M01046)
Zeaxanthin biosynthesis, lycopene => beta-carotene => zeaxanthin (M01045)

Related pathways:
Glycolysis / Gluconeogenesis; Citrate cycle (TCA cycle); Pentose phosphate pathway; Ascorbate and aldarate metabolism; Cutin, suberine and wax biosynthesis; Steroid biosynthesis; Ubiquinone and other terpenoid-quinone biosynthesis; Arginine biosynthesis; Purine metabolism; Caffeine metabolism; Alanine, aspartate and glutamate metabolism; Glycine, serine and threonine metabolism; Monobactam biosynthesis; Cysteine and methionine metabolism; Valine, leucine and isoleucine degradation; Valine, leucine and isoleucine biosynthesis; Lysine biosynthesis; Histidine metabolism; Tryptophan metabolism; Phenylalanine, tyrosine and tryptophan biosynthesis; Phosphonate and phosphinate metabolism; Cyanoamino acid metabolism; Starch and sucrose metabolism; Glycerophospholipid metabolism; alpha-Linolenic acid metabolism; Glyoxylate and dicarboxylate metabolism; Butanoate metabolism; Riboflavin metabolism; Pantothenate and CoA biosynthesis; Porphyrin metabolism; Terpenoid backbone biosynthesis; Monoterpenoid biosynthesis; Diterpenoid biosynthesis; Brassinosteroid biosynthesis; Carotenoid biosynthesis; Zeatin biosynthesis; Sesquiterpenoid and triterpenoid biosynthesis; Phenylpropanoid biosynthesis; Flavonoid biosynthesis; Anthocyanin biosynthesis; Flavone and flavonol biosynthesis; Stilbenoid, diarylheptanoid and gingerol biosynthesis; Isoquinoline alkaloid biosynthesis; Tropane, piperidine and pyridine alkaloid biosynthesis; Betalain biosynthesis; Glucosinolate biosynthesis; Biosynthesis of various plant secondary metabolites
